One subsystem of Genome-scale model of Yarrowia lipolytica W29 (yhong075-sketch/iyali26_gem), a genome-scale metabolic model of Yarrowia lipolytica: 14 reactions and 10 genes.

reaction | equation | compartment | EC | gene rule | PMID
methylenetetrahydrofolate dehydrogenase (NAD) | NAD + 5,10-methylenetetrahydrofolate → H+_p+1 + NADH + 5,10-methenyl-THF | cytoplasm | 1.5.1.15 | YALI1_B15928g [YALI1B15928g] | -
5,10-methylenetetrahydrofolate reductase (NADPH) | H+_p+1 + NADPH + 5,10-methylenetetrahydrofolate → NADP(+)_C21H28N7O17P3 + 5-methyltetrahydrofolate | cytoplasm | 1.5.1.20 | YALI1_B19021g [YALI1B19021g] or COBRAProtein60 [YALI1B00578g] | -
methylenetetrahydrofolate dehydrogenase (NADP) | NADP(+)_C21H28N7O17P3 + 5,10-methylenetetrahydrofolate ⇌ NADPH + 5,10-methenyl-THF + 2 H+_p+1 | cytoplasm | 1.5.1.5, 3.5.4.9, 6.3.4.3 | COBRAProtein347 [YALI1E01589g] or YALI1_F38386g [YALI1F38386g] | -
5-formethyltetrahydrofolate cyclo-ligase | ATP + 5-formyltetrahydrofolic acid + H+_p+1 → phosphate + ADP + 5,10-methenyl-THF | cytoplasm | 6.3.3.2 | YALI1_D01489g [YALI1D01489g] | -
methenyltetrahydrofolate cyclohydrolase | H2O + 5,10-methenyl-THF ⇌ H+_p+1 + 10-formyl-THF | cytoplasm | 3.5.4.9, 1.5.1.5, 6.3.4.3 | COBRAProtein347 [YALI1E01589g] or YALI1_F38386g [YALI1F38386g] | -
dihydrofolate:NADP+ oxidoreductase | NADP(+)_C21H28N7O17P3 + dihydrofolic acid + 5 H+_p+1 → NADPH + THF | cytoplasm | 1.5.1.3 | YALI1_C17947g [YALI1C17947g] | - Closed in the default model.
formate-tetrahydrofolate ligase | formate + ATP + THF → phosphate + ADP + 10-formyl-THF + 2 H+_p+1 | cytoplasm | 6.3.4.3, 1.5.1.5, 3.5.4.9 | COBRAProtein347 [YALI1E01589g] or YALI1_F38386g [YALI1F38386g] | -
empty | H2O + 5,10-methenyl-THF + 5-phospho-ribosyl-glycineamide → 5'-phosphoribosyl-N-formylglycineamide + THF | cytoplasm | 2.1.2.2 | YALI1_D03865g [YALI1D03865g] | -
methylenetetrahydrofolate dehydrogenase (NADP) | 5,10-methylenetetrahydrofolate + NADP(+)_C21H28N7O17P3 ⇌ NADPH + 5,10-methenyl-THF + 2 H+_p+1 | mitochondria | 1.5.1.5, 3.5.4.9, 6.3.4.3 | COBRAProtein347 [YALI1E01589g] or YALI1_F38386g [YALI1F38386g] | -
methenyltetrahydrifikate cyclohydrolase | H2O + 5,10-methenyl-THF ⇌ H+_p+1 + 10-formyl-THF | mitochondria | 3.5.4.9, 1.5.1.5, 6.3.4.3 | COBRAProtein347 [YALI1E01589g] or YALI1_F38386g [YALI1F38386g] | -
dihydrofolate:NADP+ oxidoreductase | NADP(+)_C21H28N7O17P3 + dihydrofolic acid + 5 H+_p+1 → THF + NADPH | mitochondria | 1.5.1.3 | YALI1_C17947g [YALI1C17947g] | - Closed in the default model.
formate-tetrahydrofolate ligase | ATP + THF + formate → phosphate + ADP + 10-formyl-THF + 2 H+_p+1 | mitochondria | 6.3.4.3, 1.5.1.5, 3.5.4.9 | COBRAProtein347 [YALI1E01589g] or YALI1_F38386g [YALI1F38386g] | -
methionyl-tRNA formyltransferase | 10-formyl-THF + Met-tRNA(Met) → H+_p+1 + THF + fMet-tRNA(fMet) | mitochondria | 2.1.2.9 | YALI1_F10110g [YALI1F10110g] | -
tetrahydrofolate aminomethyltransferase | H2O + 5,10-methenyl-THF → H+_p+1 + 5-formyltetrahydrofolic acid | mitochondria | 2.1.2.10 | YALI1_F04082g [YALI1F04082g] | -

Subsystem: One carbon pool by folate